One subsystem of bin22.mdl (vicru93/Community-scale-metabolic-modelling-in-AD), a genome-scale metabolic model of an organism or community that the file does not name: 35 reactions and 55 genes.
The model file names no subsystems; reactions are grouped by the subsystem or pathway that their identifiers have in BiGG, VMH, KEGG or MetaCyc, so a group may be only a fragment of its pathway.

1. ATP:CMP phosphotransferase, EC 2.7.4.25, 2.7.4.14
   ATP + CMP + H+ ⇌ ADP + CDP  (cytosol)
   Genes: bin22.fa_assembly.RAST.CDS.1748
   Rhea 11601, 11603; KEGG R00512; MetaNetX MNXR97047

2. ATP:CDP phosphotransferase, EC 2.7.4.6
   ATP + CDP → ADP + CTP  (cytosol)
   Rhea 25240, 25238; KEGG R00570; MetaNetX MNXR101936

3. 2'-Deoxyuridine 5'-triphosphate:oxydized-thioredoxin 2'-oxidoreductase, EC 1.17.4.2
   CTP + trdrd → H2O + dCTP + trdox  (cytosol)
   Genes: bin22.fa_assembly.RAST.CDS.656 and bin22.fa_assembly.RAST.CDS.656_mRNA and bin22.fa_assembly.RAST.CDS.792 and bin22.fa_assembly.RAST.CDS.792_mRNA
   KEGG R02022; MetaNetX MNXR104076

4. dCTP aminohydrolase (dUMP-forming), EC 3.5.4.30
   2 H2O + dCTP → PPi + NH3 + H+ + dUMP  (cytosol)
   Genes: bin22.fa_assembly.RAST.CDS.1002
   Rhea 19208, 19206; KEGG R07307; MetaNetX MNXR110979

5. ATP:dUMP phosphotransferase, EC 2.7.4.4, 2.7.4.9
   ATP + H+ + dUMP ⇌ ADP + dUDP  (cytosol)
   Genes: bin22.fa_assembly.RAST.CDS.1390_mRNA and bin22.fa_assembly.RAST.CDS.1390
   Rhea 30658, 30656; KEGG R02098; MetaNetX MNXR105160

6. 2'-Deoxyuridine 5'-monophosphate phosphohydrolase, EC 3.1.3.5
   H2O + dUMP → Phosphate + Deoxyuridine  (cytosol)
   Genes: (bin22.fa_assembly.RAST.CDS.1274 and bin22.fa_assembly.RAST.CDS.1274_mRNA) or (bin22.fa_assembly.RAST.CDS.630 and bin22.fa_assembly.RAST.CDS.630_mRNA) or (bin22.fa_assembly.RAST.CDS.810 and bin22.fa_assembly.RAST.CDS.810_mRNA)
   Rhea 29358; KEGG R02102; MetaNetX MNXR102028

7. deoxyuridine:orthophosphate 2-deoxy-D-ribosyltransferase, EC 2.4.2.4, 2.4.2.3, 2.4.2.23, 2.4.2.1
   Phosphate + Deoxyuridine ⇌ Uracil + deoxyribose-1-phosphate  (cytosol)
   Genes: bin22.fa_assembly.RAST.CDS.1208 and bin22.fa_assembly.RAST.CDS.1208_mRNA
   Rhea 22827; KEGG R02484; MetaNetX MNXR138258, MNXR97818

8. UMP:diphosphate phospho-alpha-D-ribosyltransferase, EC 2.4.2.9
   Uracil + PRPP → PPi + H+ + UMP  (cytosol)
   Genes: bin22.fa_assembly.RAST.CDS.2162 and bin22.fa_assembly.RAST.CDS.2162_mRNA and bin22.fa_assembly.RAST.CDS.968_mRNA and bin22.fa_assembly.RAST.CDS.140 and bin22.fa_assembly.RAST.CDS.2058_mRNA and bin22.fa_assembly.RAST.CDS.1940 and bin22.fa_assembly.RAST.CDS.1940_mRNA and bin22.fa_assembly.RAST.CDS.140_mRNA and bin22.fa_assembly.RAST.CDS.2058 and bin22.fa_assembly.RAST.CDS.968
   Rhea 13020; KEGG R00966; MetaNetX MNXR105142

9. Uridine 5'-monophosphate phosphohydrolase, EC 3.1.3.5
   H2O + UMP → Phosphate + Uridine  (cytosol)
   Genes: (bin22.fa_assembly.RAST.CDS.1274 and bin22.fa_assembly.RAST.CDS.1274_mRNA) or (bin22.fa_assembly.RAST.CDS.630 and bin22.fa_assembly.RAST.CDS.630_mRNA) or (bin22.fa_assembly.RAST.CDS.810 and bin22.fa_assembly.RAST.CDS.810_mRNA)
   Rhea 29362; KEGG R00963; MetaNetX MNXR102032

10. Uridine:phosphate alpha-D-ribosyltransferase, EC 2.4.2.2, 2.4.2.3
   Phosphate + Uridine ⇌ Uracil + Ribose 1-phosphate  (cytosol)
   Genes: bin22.fa_assembly.RAST.CDS.610 and bin22.fa_assembly.RAST.CDS.610_mRNA
   Rhea 24391; KEGG R01876; MetaNetX MNXR103377

11. Uridine ribohydrolase, EC 3.2.2.8, 3.2.2.3
   D-Ribose + Uracil → H2O + Uridine  (cytosol)
   Rhea 15580, 15578; KEGG R01080; MetaNetX MNXR105161

12. ATP:UMP phosphotransferase, EC 2.7.4.22, 2.7.4.4, 2.7.4.14
   ATP + H+ + UMP ⇌ ADP + UDP  (cytosol)
   Genes: bin22.fa_assembly.RAST.CDS.1842
   Rhea 24401, 24403; KEGG R00158; MetaNetX MNXR105118

13. 5,10-Methylenetetrahydrofolate:dUMP C-methyltransferase, EC 2.1.1.45
   5-10-Methylenetetrahydrofolate + dUMP → dTMP + Dihydrofolate  (cytosol)
   Genes: bin22.fa_assembly.RAST.CDS.402 and bin22.fa_assembly.RAST.CDS.402_mRNA
   Rhea 12105, 12107; KEGG R02101; MetaNetX MNXR141921, MNXR104889

14. Thymidylate 5'-phosphohydrolase, EC 3.1.3.35, 3.1.3.5
   H2O + dTMP → Phosphate + Thymidine  (cytosol)
   Genes: (bin22.fa_assembly.RAST.CDS.1274 and bin22.fa_assembly.RAST.CDS.1274_mRNA) or (bin22.fa_assembly.RAST.CDS.630 and bin22.fa_assembly.RAST.CDS.630_mRNA) or (bin22.fa_assembly.RAST.CDS.810 and bin22.fa_assembly.RAST.CDS.810_mRNA)
   Rhea 11083; KEGG R01569; MetaNetX MNXR102035

15. ATP:dTMP phosphotransferase, EC 2.7.4.12, 2.7.4.13, 2.7.4.9
   ATP + H+ + dTMP ⇌ ADP + dTDP  (cytosol)
   Genes: bin22.fa_assembly.RAST.CDS.1390_mRNA and bin22.fa_assembly.RAST.CDS.1390
   Rhea 13520, 13518; KEGG R02094; MetaNetX MNXR97804

16. ATP:dTDP phosphotransferase, EC 2.7.4.6
   ATP + dTDP → ADP + TTP  (cytosol)
   Rhea 27683, 27685; KEGG R02093; MetaNetX MNXR101937, MNXR141917

17. RXN-8850, EC 2.1.1.148
   NADPH + H+ + 5-10-Methylenetetrahydrofolate + dUMP ⇌ NADP + Tetrahydrofolate + dTMP  (cytosol)
   Genes: bin22.fa_assembly.RAST.CDS.1509 and bin22.fa_assembly.RAST.CDS.1509_mRNA
   KEGG R06613

18. NADPH:oxidized-thioredoxin oxidoreductase, EC 1.8.1.9, 1.6.4.5
   NADPH + H+ + trdox ⇌ NADP + trdrd  (cytosol)
   Genes: bin22.fa_assembly.RAST.CDS.657 and bin22.fa_assembly.RAST.CDS.595_mRNA and bin22.fa_assembly.RAST.CDS.657_mRNA and bin22.fa_assembly.RAST.CDS.595
   Rhea 20348; KEGG R02016; MetaNetX MNXR104766

19. 2'-Deoxyuridine 5'-triphosphate:oxydized-thioredoxin 2'-oxidoreductase, EC 1.17.4.2
   UTP + trdrd → H2O + dUTP + trdox  (cytosol)
   Genes: bin22.fa_assembly.RAST.CDS.656 and bin22.fa_assembly.RAST.CDS.656_mRNA and bin22.fa_assembly.RAST.CDS.792 and bin22.fa_assembly.RAST.CDS.792_mRNA
   KEGG R02023; MetaNetX MNXR104079

20. CTP diphosphohydrolase (diphosphate-forming), EC 3.6.1.-, 3.6.1.8, 3.6.1.65
   H2O + CTP → PPi + CMP + 2 H+  (cytosol)
   Genes: bin22.fa_assembly.RAST.CDS.2067 and bin22.fa_assembly.RAST.CDS.2067_mRNA
   Rhea 27765, 27763; KEGG R00515; MetaNetX MNXR102053

21. ATP:dCMP phosphotransferase, EC 2.7.4.25, 2.7.4.14
   ATP + H+ + dCMP ⇌ ADP + dCDP  (cytosol)
   Genes: bin22.fa_assembly.RAST.CDS.1748
   Rhea 25097, 25095; KEGG R01665; MetaNetX MNXR97053

22. 2'-Deoxycytidine 5'-monophosphate phosphohydrolase, EC 3.1.3.-, 3.1.3.5
   H2O + dCMP → Phosphate + Deoxycytidine  (cytosol)
   Genes: (bin22.fa_assembly.RAST.CDS.1274 and bin22.fa_assembly.RAST.CDS.1274_mRNA) or (bin22.fa_assembly.RAST.CDS.630 and bin22.fa_assembly.RAST.CDS.630_mRNA) or (bin22.fa_assembly.RAST.CDS.810 and bin22.fa_assembly.RAST.CDS.810_mRNA)
   Rhea 29366, 29364; KEGG R01664; MetaNetX MNXR102033

23. Cytidine-5'-monophosphate phosphohydrolase, EC 3.1.3.91, 3.1.3.5
   H2O + CMP → Phosphate + Cytidine  (cytosol)
   Genes: (bin22.fa_assembly.RAST.CDS.1274 and bin22.fa_assembly.RAST.CDS.1274_mRNA) or (bin22.fa_assembly.RAST.CDS.630 and bin22.fa_assembly.RAST.CDS.630_mRNA) or (bin22.fa_assembly.RAST.CDS.810 and bin22.fa_assembly.RAST.CDS.810_mRNA)
   Rhea 29368, 29370; KEGG R00511; MetaNetX MNXR102034

24. hydrogen-carbonate:L-glutamine amido-ligase (ADP-forming, carbamate-phosphorylating), EC 6.3.5.5
   H2O + 2 ATP + L-Glutamine + H2CO3 → 2 ADP + Phosphate + L-Glutamate + 2 H+ + Carbamoylphosphate  (cytosol)
   Genes: bin22.fa_assembly.RAST.CDS.208 and bin22.fa_assembly.RAST.CDS.208_mRNA
   Rhea 18634, 18636; KEGG R00575; MetaNetX MNXR96485

25. Carbamoyl-phosphate:L-aspartate carbamoyltransferase, EC 2.1.3.2
   L-Aspartate + Carbamoylphosphate → Phosphate + H+ + N-Carbamoyl-L-aspartate  (cytosol)
   Rhea 20016; KEGG R01397; MetaNetX MNXR96080

26. (S)-Dihydroorotate amidohydrolase, EC 3.5.2.3
   N-Carbamoyl-L-aspartate + H+ → H2O + S-Dihydroorotate  (cytosol)
   Rhea 24299; KEGG R01993; MetaNetX MNXR97428

27. (S)-dihydroorotate:NAD+ oxidoreductase, EC 1.3.3.2, 1.3.1.14
   NAD + S-Dihydroorotate ⇌ NADH + H+ + Orotate  (cytosol)
   Genes: (bin22.fa_assembly.RAST.CDS.1929 and bin22.fa_assembly.RAST.CDS.137 and bin22.fa_assembly.RAST.CDS.1929_mRNA and bin22.fa_assembly.RAST.CDS.137_mRNA) or (bin22.fa_assembly.RAST.CDS.136_mRNA and bin22.fa_assembly.RAST.CDS.1930_mRNA and bin22.fa_assembly.RAST.CDS.1930 and bin22.fa_assembly.RAST.CDS.136)
   Rhea 13516; KEGG R01869; MetaNetX MNXR97424

28. Orotidine-5'-phosphate:diphosphate phospho-alpha-D-ribosyl-transferase, EC 2.4.2.10
   PRPP + Orotate → PPi + H+ + Orotidylic acid  (cytosol)
   Genes: bin22.fa_assembly.RAST.CDS.1931_mRNA and bin22.fa_assembly.RAST.CDS.1931
   Rhea 10383; KEGG R01870; MetaNetX MNXR102231

29. orotidine-5'-phosphate carboxy-lyase (UMP-forming), EC 4.1.1.23
   H+ + Orotidylic acid → CO2 + UMP  (cytosol)
   Rhea 11597, 11599; KEGG R00965; MetaNetX MNXR102190

30. 5,6-Dihydrouracil amidohydrolase, EC 3.5.2.2
   H2O + Hydrouracil → H+ + 3-Ureidopropanoate  (cytosol)
   Genes: bin22.fa_assembly.RAST.CDS.1731 and bin22.fa_assembly.RAST.CDS.1731_mRNA
   Rhea 16124; KEGG R02269; MetaNetX MNXR97432

31. 5,6-Dihydrothymine amidohydrolase, EC 3.5.2.2
   H2O + Dihydrothymine → H+ + 3-Ureidoisobutyrate  (cytosol)
   Genes: bin22.fa_assembly.RAST.CDS.1731 and bin22.fa_assembly.RAST.CDS.1731_mRNA
   Rhea 37336; KEGG R03055; MetaNetX MNXR116784, MNXR97433

32. ATP:UDP phosphotransferase, EC 2.7.4.6
   ATP + UDP → ADP + UTP  (cytosol)
   Rhea 25099, 25101; KEGG R00156; MetaNetX MNXR101935

33. Uridine triphosphate pyrophosphohydrolase, EC 3.6.1.19, 3.6.1.8
   H2O + UTP → PPi + 2 H+ + UMP  (cytosol)
   Genes: bin22.fa_assembly.RAST.CDS.2067 and bin22.fa_assembly.RAST.CDS.2067_mRNA
   Rhea 29396, 29398; KEGG R00662; MetaNetX MNXR102055

34. UTP:L-glutamine amido-ligase (ADP-forming), EC 6.3.4.2
   H2O + ATP + L-Glutamine + UTP → ADP + Phosphate + L-Glutamate + CTP + 2 H+  (cytosol)
   Genes: bin22.fa_assembly.RAST.CDS.80 and bin22.fa_assembly.RAST.CDS.80_mRNA
   Rhea 26429, 26427; KEGG R00573; MetaNetX MNXR96945

35. UTP:ammonia ligase(ADP-forming), EC 6.3.4.2
   ATP + NH3 + UTP → ADP + Phosphate + CTP + 2 H+  (cytosol)
   Genes: bin22.fa_assembly.RAST.CDS.80 and bin22.fa_assembly.RAST.CDS.80_mRNA
   Rhea 16600, 16598; KEGG R00571; MetaNetX MNXR96944

Subsystem: Pyrimidine metabolism